One subsystem of SRR9220141.asm1 (Gibbons-Lab/2021_microbiome_course_data), a genome-scale metabolic model of an organism or community that the file does not name: 5 reactions and 16 genes.
The model file names no subsystems; reactions are grouped by the subsystem or pathway that their identifiers have in BiGG, VMH, KEGG or MetaCyc, so a group may be only a fragment of its pathway.

1. CELLBpts_2
   Cellobiose [extracellular space] + 2 H+ [cytosol] + Phosphoenolpyruvate [cytosol] -> Cellobiose 6 phosphate C12H21O14P [cytosol] + Pyruvate [cytosol]
   Genes: k141_128_18 or k141_42_140 or (k141_128_18 and k141_39_46) or (k141_33_14 and k141_39_44) or (k141_39_21 and k141_39_23 and k141_39_46)

2. DACHpts
   Diacetylchitobiose [extracellular space] + Phosphoenolpyruvate [cytosol] -> Diacetylchitobiose-6-phosphate [cytosol] + Pyruvate [cytosol]
   Genes: k141_128_18 and k141_39_46

3. GLCADpts
   Alpha D-glucose [extracellular space] + Phosphoenolpyruvate [cytosol] -> Alpha-D-glucose 6 phosphate [cytosol] + Pyruvate [cytosol]
   Genes: (k141_148_13 and k141_8_4) or (k141_33_53 and k141_50_16) or (k141_33_54 and k141_8_5)

4. D-sorbitol transport via PEP:Pyr PTS
   Phosphoenolpyruvate [cytosol] + D-Sorbitol [extracellular space] -> Pyruvate [cytosol] + D-Sorbitol 6-phosphate [cytosol]
   Genes: k141_96_53 and k141_96_54

5. TGTpts
   Phosphoenolpyruvate [cytosol] + Tagatose [extracellular space] -> Pyruvate [cytosol] + D-Tagatose 6-phosphate [cytosol]
   Genes: k141_29_15

Subsystem: PEP-dependent transporter